Terpenoid backbone biosynthesis in Streptococcus agalactiae GB00891
Subsystem of AGORA2 Streptococcus agalactiae GB00891, a genome-scale metabolic model of Streptococcus agalactiae GB00891, version 2.01. It holds 7 reactions and 5 genes.

- 2-trans,6-trans,10-trans-geranylgeranyl diphosphate(3-) + Isopentenyl diphosphate => all-trans-Pentaprenyl diphosphate + Diphosphate in the cytosol. geranylgeranyltranstransferase (EC 2.5.1.81), encoded by SAG0347_RS116610.
- Isopentenyl diphosphate + all-trans-Pentaprenyl diphosphate => all-trans-Hexaprenyl diphosphate + Diphosphate in the cytosol. trans-pentaprenyltranstransferase (EC 2.5.1.90), encoded by SAG0347_RS116610.
- all-trans-Hexaprenyl diphosphate + Isopentenyl diphosphate => all-trans-Heptaprenyl diphosphate + Diphosphate in the cytosol. trans-hexaprenyltranstransferase (EC 2.5.1.30), encoded by unknown gene and SAG0347_RS116610.
- all-trans-Heptaprenyl diphosphate + Isopentenyl diphosphate => all-trans-Octaprenyl diphosphate + Diphosphate in the cytosol. all-trans-Heptaprenyltransferase (EC 2.5.1.90), no gene assigned.
- Dimethylallyl diphosphate + Leachianone G <=> Diphosphate + Sophoraflavanone G in the cytosol. dimethylallyl-diphosphate:leachianone-G 2-dimethylallyltransferase, encoded by SAG0347_RS118380.
- 2-C-methyl-D-erythritol 4-phosphate + CTP + H+ => 4-(cytidine 5-diphospho)-2-C-methyl-D-erythritol + Diphosphate in the cytosol. 2-C-methyl-D-erythritol 4-phosphate cytidylyltransferase (EC 2.7.7.60), encoded by WP_001865311.1 or SAG0347_RS120290.
- H2O + O2 + Prenyl-L-cysteine => L-cysteine + Hydrogen peroxide + Prenal in the cytosol. S-prenyl-L-cysteine:oxygen oxidoreductase, encoded by WP_000438899.1.